1262829.0 (lanl/friendlyNets): Terpenoid backbone biosynthesis
Organism: Clostridium sp. CAG:628
8 reactions.
The model file names no subsystems; reactions are grouped by the subsystem or pathway that their identifiers have in BiGG, VMH, KEGG or MetaCyc, so a group may be only a fragment of its pathway.

1. (R)-Mevalonate:NADP+ oxidoreductase (CoA acylating) (rxn01501_c0), EC 1.1.1.34
   HMG-CoA + 2 NADPH + 2 H+ -> Mevalonic acid + 2 NADP + CoA  (cytosol)

2. (E)-4-hydroxy-3-methylbut-2-en-1-yl-diphosphate:oxidized ferredoxinoxidoreductase (hydrating) (rxn14070_c0), EC 1.17.7.1
   2 H+ + 2-C-methyl-D-erythritol2-4-cyclodiphosphate + 2 Reducedferredoxin -> H2O + 1-Hydroxy-2-methyl-2-butenyl 4-diphosphate + 2 Oxidizedferredoxin  (cytosol)

3. isopentenyl phosphate kinase (rxn20839_c0), EC 2.7.4.-, 2.7.4.26
   ATP + H+ + Isopentenyl phosphate -> ADP + Isopentenyldiphosphate  (cytosol)

4. Isopentenyl-diphosphate delta3-delta2-isomerase (rxn00830_c0), EC 5.3.3.2
   Isopentenyldiphosphate -> DMAPP  (cytosol)

5. Dimethylallyl-diphosphate:isopentenyl-diphosphate (rxn01213_c0), EC 2.5.1.1
   Isopentenyldiphosphate + DMAPP -> Geranyldiphosphate + PPi + H+  (cytosol)

6. Geranyl-diphosphate:isopentenyl-diphosphate geranyltrans-transferase (rxn01466_c0), EC 2.5.1.10
   Isopentenyldiphosphate + Geranyldiphosphate -> PPi + H+ + Farnesyldiphosphate  (cytosol)

7. (2E,6E)-farnesyl-diphosphate:isopentenyl-diphosphate farnesyltranstransferase (adding 4 isopentenyl units) (rxn16108_c0), EC 2.5.1.30
   4 Isopentenyldiphosphate + Farnesyldiphosphate -> 4 PPi + 4 H+ + all-trans-Heptaprenyl diphosphate  (cytosol)

8. (2E,6E)-farnesyl-diphosphate:isopentenyl-diphosphate cistransferase (adding 8 isopentenyl units) (rxn04308_c0), EC 2.5.1.31
   7 Isopentenyldiphosphate + trans,trans,cis-Geranylgeranyl diphosphate -> 7 PPi + 7 H+ + Bactoprenyl diphosphate  (cytosol)